Pathway: Tyrosine metabolism - Pseudomonas sp. KUIN-1
KEGG pathway psku00350
Organism: Pseudomonas sp. KUIN-1 (Prokaryotes > Bacteria > other Gammaproteobacteria > Pseudomonas)
Genes are placed on KEGG's reference pathway by orthology. The organism may not use every step.
Class: Metabolism > Amino acid metabolism

Tyrosine degradation, tyrosine => homogentisate (module M00044, partly present)
1) L-Tyrosine <=> 3-(4-Hydroxyphenyl)pyruvate. L-Tyrosine + 2-Oxoglutarate <=> 3-(4-Hydroxyphenyl)pyruvate + L-Glutamate (R00734, EC 2.6.1.1, 2.6.1.57, 2.6.1.9). Catalysed by aspartate aminotransferase: aspB (KUIN1_27050); histidinol-phosphate aminotransferase: hisC (KUIN1_41120); aromatic-amino-acid transaminase: KUIN1_19590, KUIN1_49440.
2) 3-(4-Hydroxyphenyl)pyruvate => Homogentisate. 3-(4-Hydroxyphenyl)pyruvate + Oxygen <=> Homogentisate + CO2 (R02521, EC 1.13.11.27). Catalysed by 4-hydroxyphenylpyruvate dioxygenase: KUIN1_32900.
3) Homogentisate => 4-Maleylacetoacetate. Homogentisate + Oxygen <=> 4-Maleylacetoacetate (R02519, EC 1.13.11.5). Catalysed by homogentisate 1,2-dioxygenase: hmgA (KUIN1_32850).
4) 4-Maleylacetoacetate => 4-Fumarylacetoacetate. Reaction R03181. No gene is listed for this step.
5) 4-Fumarylacetoacetate => Acetoacetate + Fumarate. Acetoacetate + Fumarate <=> 4-Fumarylacetoacetate + H2O (R01364, EC 3.7.1.2). Catalysed by fumarylacetoacetase: KUIN1_32840.

Further reactions
* Tyramine => 4-Hydroxyphenylacetaldehyde. Tyramine + H2O + Oxygen <=> 4-Hydroxyphenylacetaldehyde + Ammonia + Hydrogen peroxide (R02382, EC 1.4.3.4). Catalysed by monoamine oxidase: KUIN1_28050, KUIN1_04660.
* Succinate semialdehyde => Succinate. Succinate semialdehyde + NAD+ + H2O <=> Succinate + NADH + H+ (R00713, EC 1.2.1.16). Catalysed by succinate-semialdehyde dehydrogenase / glutarate-semialdehyde dehydrogenase: KUIN1_24060, gabD (KUIN1_00960), KUIN1_01430.
* Succinate semialdehyde => Succinate. Succinate semialdehyde + NADP+ + H2O <=> Succinate + NADPH + H+ (R00714, EC 1.2.1.16, 1.2.1.79). Catalysed by succinate-semialdehyde dehydrogenase / glutarate-semialdehyde dehydrogenase: KUIN1_24060, gabD, KUIN1_01430.
* Dopamine => 3,4-Dihydroxyphenylacetaldehyde. Dopamine + H2O + Oxygen <=> 3,4-Dihydroxyphenylacetaldehyde + Ammonia + Hydrogen peroxide (R04300, EC 1.4.3.4). Catalysed by monoamine oxidase: KUIN1_28050, KUIN1_04660.
* 3-Methoxytyramine => 3-Methoxy-4-hydroxyphenylacetaldehyde. 3-Methoxytyramine + H2O + Oxygen <=> 3-Methoxy-4-hydroxyphenylacetaldehyde + Hydrogen peroxide + Ammonia (R04890, EC 1.4.3.4). Catalysed by monoamine oxidase: KUIN1_28050, KUIN1_04660.
* L-Noradrenaline => 3,4-Dihydroxymandelaldehyde. L-Noradrenaline + H2O + Oxygen <=> 3,4-Dihydroxymandelaldehyde + Ammonia + Hydrogen peroxide (R02532, EC 1.4.3.4). Catalysed by monoamine oxidase: KUIN1_28050, KUIN1_04660.
* L-Normetanephrine => 3-Methoxy-4-hydroxyphenylglycolaldehyde. L-Normetanephrine + H2O + Oxygen <=> 3-Methoxy-4-hydroxyphenylglycolaldehyde + Ammonia + Hydrogen peroxide (R04893, EC 1.4.3.4). Catalysed by monoamine oxidase: KUIN1_28050, KUIN1_04660.
* L-Adrenaline => 3,4-Dihydroxymandelaldehyde. L-Adrenaline + H2O + Oxygen <=> 3,4-Dihydroxymandelaldehyde + Methylamine + Hydrogen peroxide (R02919, EC 1.4.3.4). Catalysed by monoamine oxidase: KUIN1_28050, KUIN1_04660.
* L-Metanephrine => 3-Methoxy-4-hydroxyphenylglycolaldehyde. L-Metanephrine + H2O + Oxygen <=> 3-Methoxy-4-hydroxyphenylglycolaldehyde + Hydrogen peroxide + Methylamine (R04894, EC 1.4.3.4). Catalysed by monoamine oxidase: KUIN1_28050, KUIN1_04660.
* 3,4-Dihydroxyphenylethyleneglycol <=> 3,4-Dihydroxymandelaldehyde. 3,4-Dihydroxyphenylethyleneglycol + NAD+ <=> 3,4-Dihydroxymandelaldehyde + NADH + H+ (R04880, EC 1.1.1.1). Catalysed by S-(hydroxymethyl)glutathione dehydrogenase / alcohol dehydrogenase: KUIN1_28740, KUIN1_14510; alcohol dehydrogenase: KUIN1_39620.
